One subsystem of combined_model_with_databases_subs (diCenzo-Lab/011_2023_Soybean_FBA), a genome-scale metabolic model of an organism or community that the file does not name: 4 reactions and 16 genes.

1. Shoot R 3PGAREARR-RXN p
   Shoot_MNXM275 <-> Shoot_MNXM126  (compartment p)
   Genes: Shoot_GN7V-41742 or Shoot_GN7V-62483 or Shoot_GN7V-45448
   Rhea 15901; KEGG R01518

2. Root R 3PGAREARR-RXN p
   Root_MNXM275 <-> Root_MNXM126  (compartment p)
   Genes: Root_GN7V-41742 or Root_GN7V-62483 or Root_GN7V-45448
   Rhea 15901; KEGG R01518

3. Root R RXN-15513 c
   Root_MNXM275 <-> Root_MNXM126  (cytosol)
   Genes: Root_GN7V-53740 or Root_GN7V-64313 or Root_GN7V-57453 or Root_GN7V-52938 or Root_GN7V-59827 or Root_GN7V-47764 or Root_GN7V-47034 or Root_GN7V-62483 or Root_GN7V-41742 or Root_GN7V-64842 or Root_GN7V-66208
   Rhea 15901; KEGG R01518

4. Nodule R RXN-15513 c
   Nodule_MNXM275 <-> Nodule_MNXM126  (cytosol)
   Genes: Nodule_GN7V-64313
   Rhea 15901; KEGG R01518

Genes: Shoot_GN7V-41742, Shoot_GN7V-62483, Shoot_GN7V-45448, Root_GN7V-41742, Root_GN7V-62483, Root_GN7V-45448, Root_GN7V-53740, Root_GN7V-64313, Root_GN7V-57453, Root_GN7V-52938, Root_GN7V-59827, Root_GN7V-47764, Root_GN7V-47034, Root_GN7V-64842, Root_GN7V-66208, Nodule_GN7V-64313

Subsystem: Glycolysis / Gluconeogenesis rn00260 Glycine, serine and threonine metabolism rn00680 Methane metabolism rn01100 Metabolic pathways rn01110 Biosynthesis of secondary metabolites rn01120 Microbial metabolism in diverse environments rn01200 Carbon metabolism rn01230 Biosynthesis of amino acids MODULE M00001 Glycolysis (Embden-Meyerhof pathway), glucose => pyruvate M00002 Glycolysis, core module involving three-carbon compounds M00003 Gluconeogenesis, oxaloacetate => fructose-6P